map00260 in Lactiplantibacillus plantarum WCFS1
Subsystem of LPL_AU2 (Devlin-Moyer/macaw), a genome-scale metabolic model of Lactiplantibacillus plantarum WCFS1. It holds 27 reactions and 34 genes.

- Hydroxypyruvate + H+ + NADH => NAD+ + (R)-Glycerate in the cytosol. Hydroxypyruvate reductase (NADH) (EC 1.1.1.26, 1.1.1.29, 1.1.1.81), encoded by lp_0785.
- (R)-Glycerate + ATP C10H12N5O13P3 => 3-Phospho-D-glycerate + H+ + ADP C10H12N5O10P2 in the cytosol. Glycerate kinase (EC 2.7.1.31), encoded by lp_3266.
- D-Glycerate 2-phosphate <=> 3-Phospho-D-glycerate in the cytosol. Phosphoglycerate mutase (EC 5.4.2.1, 5.4.2.11, 5.4.2.12), encoded by (lp_3170) or (lp_0597) or (lp_0971) or (lp_2868) or (lp_2170) or (lp_2785) or (lp_0900) or (lp_0205) or (lp_0901).
- 3-Phospho-D-glycerate + NAD+ => 3-Phosphohydroxypyruvate + H+ + NADH in the cytosol. Phosphoglycerate dehydrogenase (EC 1.1.1.95), encoded by (lp_2790) or (lp_0203) or (lp_0785).
- 3-Phosphohydroxypyruvate + L-Glutamate => 2-Oxoglutarate + O-Phospho-L-serine in the cytosol. Phosphoserine transaminase (EC 2.6.1.52), encoded by (lp_0710) or (lp_0204).
- L-Glutamate + 2-Oxo-3-hydroxy-4-phosphobutanoate <=> 2-Oxoglutarate + O-Phospho-4-hydroxy-L-threonine in the cytosol. O-Phospho-4-hydroxy-L-threonine:2-oxoglutarate aminotransferase (EC 2.6.1.52), encoded by lp_0204.
- H2O + O-Phospho-4-hydroxy-L-threonine => Phosphate + 4-Hydroxy-L-threonine in the cytosol. 4-Hydroxy-L-threonine synthase (EC 4.2.3, 4.2.3.1), encoded by lp_2758.
- C'-(3-Indolyl)-glycerol 3-phosphate => Glyceraldehyde 3-phosphate + Indole in the cytosol. Tryptophan synthase (indoleglycerol phosphate) (EC 4.1.2.8, 4.2.1.20), encoded by lp_1657 and lp_1658.
- L-Serine + Indole => H2O + L-Tryptophan in the cytosol. Tryptophan synthase (indole) (EC 4.2.1.122, 4.2.1.20), encoded by lp_1657 and lp_1658.
- 5,6,7,8-Tetrahydrofolate + L-Serine <=> H2O + Glycine + 5,10-Methylenetetrahydrofolate in the cytosol. Glycine hydroxymethyltransferase, reversible (EC 2.1.2.1), encoded by lp_2375.
- Glycine + NAD+ + 5,6,7,8-Tetrahydrofolate => NADH + CO2 + 5,10-Methylenetetrahydrofolate + Ammonium in the cytosol. Glycine Cleavage System (EC 1.4.4.2, 1.8.1.4, 2.1.2.10), encoded by lp_2353.
- Betaine aldehyde + NAD+ + H2O => 2 H+ + Glycine betaine + NADH in the cytosol. Betaine-aldehyde dehydrogenase (EC 1.2.1.8), encoded by lp_3092.
- C'-(3-Indolyl)-glycerol 3-phosphate + L-Serine => Glyceraldehyde 3-phosphate + H2O + L-Tryptophan in the cytosol. Tryptophan synthase (indoleglycerol phosphate) (EC 4.2.1.20), encoded by lp_1657 and lp_1658.
- NAD+ + Dihydrolipolprotein H2S2X => H+ + Lipoylprotein S2X + NADH in the cytosol. Glycine-cleavage complex (EC 1.8.1.4), encoded by lp_2151.
- D-Serine => Ammonium + Pyruvate in the cytosol. D-serine deaminase (EC 4.3.1.18), encoded by (lp_2776) or (lp_0506).
- L-Aspartate + ATP C10H12N5O13P3 <=> ADP C10H12N5O10P2 + 4-Phospho-L-aspartate in the cytosol. Aspartate kinase (EC 2.7.2.4), encoded by (lp_2308) or (lp_0979).
- L-Aspartate 4-semialdehyde + Phosphate + NADP+ <=> 4-Phospho-L-aspartate + NADPH + H+ in the cytosol. Aspartate-semialdehyde dehydrogenase (EC 1.2.1.11), encoded by (lp_2570) or (lp_1346).
- L-Serine => Ammonium + Pyruvate in the cytosol. L-serine deaminase (EC 4.3.1.15, 4.3.1.17, 4.3.1.19), encoded by lp_0505 and lp_0506.
- Betaine aldehyde + H2O + NADP+ => 2 H+ + Glycine betaine + NADPH in the cytosol. Betaine-aldehyde dehydrogenase (EC 1.2.1.8), encoded by lp_3092.
- NAD+ + Dihydrolipoamide C8H17NOS2 => H+ + NADH + Lipoamide C8H15NOS2 in the cytosol. Pyruvate dehydrogenase (dihydrolipoamide dehydrogenase) reversible (EC 1.8.1, 1.8.1.4), encoded by lp_2151.
- L-Homocysteine + L-Serine => H2O + L-Cystathionine in the cytosol. Cystathionine beta synthase (EC 4.2.1.22), encoded by lp_0256.
- L-Homoserine + NADP+ <=> L-Aspartate 4-semialdehyde + H+ + NADPH in the cytosol. Homoserine dehydrogenase (NADPH) (EC 1.1.1.3), encoded by (lp_0571) or (lp_2535).
- L-Aspartate 4-semialdehyde + NADH + H+ <=> L-Homoserine + NAD+ in the cytosol. Homoserine dehydrogenase  NADH   irreversible (EC 1.1.1.3), encoded by (lp_0571) or (lp_2535).
- ATP C10H12N5O13P3 + L-Homoserine => ADP C10H12N5O10P2 + H+ + O-Phospho-L-homoserine in the cytosol. Homoserine kinase (EC 2.7.1.39), encoded by lp_0572.
- O-Phospho-L-homoserine + H2O => Phosphate + L-Threonine in the cytosol. Threonine synthase (EC 4.2.3.1), encoded by lp_2758.
- L-Threonine => Acetaldehyde + Glycine in the cytosol. Threonine aldolase (EC 4.1.2.48, 4.1.2.5), encoded by lp_2375.
- NAD+ + L-Threonine => L-2-Amino-3-oxobutanoate + H+ + NADH in the cytosol. L-threonine dehydrogenase (EC 1.1.1.103), encoded by lp_3545.